bh_ungapfilled_model (hariszaf/metabolic_toy_model): Fatty acid biosynthesis
Organism: an organism or community that the file does not name
35 reactions and 13 genes.
The model file names no subsystems; reactions are grouped by the subsystem or pathway that their identifiers have in BiGG, VMH, KEGG or MetaCyc, so a group may be only a fragment of its pathway.

1. (3R)-3-Hydroxybutanoyl-[acyl-carrier-protein] hydro-lyase, EC 2.3.1.85, 2.3.1.86, 4.2.1.58
   (R)-3-Hydroxyoctanoyl-[acyl-carrier protein] <=> H2O + (2E)-Octenoyl-[acp]  (cytosol)
   Genes: fig.6666666.990220.peg.2515 or fig.6666666.990220.peg.413

2. Octanoyl-[acyl-carrier protein]:malonyl-CoA C-acyltransferase(decarboxylating, oxoacyl- and enoyl-reducing), EC 1.3.1.9, 2.3.1.86
   NADH + H+ + (2E)-Octenoyl-[acp] => NAD + Octanoyl-ACP  (cytosol)
   Genes: fig.6666666.990220.peg.4311

3. Octanoyl-[acyl-carrier protein]:malonyl-[acyl-carrier-protein] C-acyltransferase (decarboxylating), EC 2.3.1.179, 2.3.1.180, 2.3.1.41
   Octanoyl-ACP + Malonyl-acyl-carrierprotein- => CO2 + 3-oxodecanoyl-acp + ACP  (cytosol)
   Genes: fig.6666666.990220.peg.2863 or fig.6666666.990220.peg.545

4. (3R)-3-Hydroxydecanoyl-[acyl-carrier-protein]:NADP+ oxidoreductase, EC 1.1.1.100, 2.3.1.85, 2.3.1.86
   NADP + (R)-3-Hydroxydecanoyl-[acyl-carrier protein] <=> NADPH + H+ + 3-oxodecanoyl-acp  (cytosol)
   Genes: fig.6666666.990220.peg.543

5. [Acyl-carrier-protein] acetyltransferase
   CoA + H+ + hexadecanoyl-acp <=> Palmitoyl-CoA + ACP  (cytosol)
   Genes: fig.6666666.990220.peg.542

6. Malonyl-CoA:[acyl-carrier-protein] S-malonyltransferase, EC 2.3.1.39, 2.3.1.85, 2.3.1.86
   H+ + Malonyl-CoA + ACP <=> CoA + Malonyl-acyl-carrierprotein-  (cytosol)
   Genes: fig.6666666.990220.peg.542 or fig.6666666.990220.peg.544 or fig.6666666.990220.peg.1114

7. butyryl-[acyl-carrier protein]:malonyl-[acyl-carrier-protein] C-acyltransferase (decarboxylating), EC 2.3.1.179, 2.3.1.180, 2.3.1.41
   Butyryl-ACP + Malonyl-acyl-carrierprotein- => CO2 + 3-Oxohexanoyl-[acp] + ACP  (cytosol)
   Genes: fig.6666666.990220.peg.2863 or fig.6666666.990220.peg.545

8. (3R)-3-Hydroxyhexanoyl-[acyl-carrier-protein]:NADP+ oxidoreductase, EC 1.1.1.100, 2.3.1.85, 2.3.1.86
   NADP + D-3-Hydroxyhexanoyl-[acp] <=> NADPH + 3-Oxohexanoyl-[acp]  (cytosol)
   Genes: fig.6666666.990220.peg.543

9. acetyl-CoA:[acyl-carrier-protein] S-acetyltransferase, EC 2.3.1.179, 2.3.1.180, 2.3.1.38
   Acetyl-CoA + ACP <=> CoA + Acetyl-ACP  (cytosol)
   Genes: fig.6666666.990220.peg.544 or fig.6666666.990220.peg.1114

10. Acyl-[acyl-carrier-protein]:malonyl-[acyl-carrier-protein] C-acyltransferase (decarboxylating), EC 2.3.1.179, 2.3.1.180, 2.3.1.41
   Malonyl-acyl-carrierprotein- + Acetyl-ACP => CO2 + Acetoacetyl-ACP + ACP  (cytosol)
   Genes: fig.6666666.990220.peg.2863 or fig.6666666.990220.peg.545

11. (3R)-3-Hydroxybutanoyl-[acyl-carrier protein]:NADP+ oxidoreductase, EC 1.1.1.100, 2.3.1.85, 2.3.1.86
   NADP + (R)-3-Hydroxybutanoyl-[acyl-carrier protein] <=> NADPH + Acetoacetyl-ACP  (cytosol)
   Genes: fig.6666666.990220.peg.543

12. hexanoyl-[acyl-carrier protein]:malonyl-[acyl-carrier-protein] C-acyltransferase (decarboxylating), EC 2.3.1.179, 2.3.1.180, 2.3.1.41
   H+ + Hexanoyl-ACP + Malonyl-acyl-carrierprotein- => CO2 + 3-oxooctanoyl-acp + ACP  (cytosol)
   Genes: fig.6666666.990220.peg.2863 or fig.6666666.990220.peg.545

13. (3R)-3-Hydroxyoctanoyl-[acyl-carrier-protein]:NADP+ oxidoreductase, EC 1.1.1.100, 2.3.1.85, 2.3.1.86
   NADP + (R)-3-Hydroxyoctanoyl-[acyl-carrier protein] <=> NADPH + H+ + 3-oxooctanoyl-acp  (cytosol)
   Genes: fig.6666666.990220.peg.543

14. FabH, EC 2.3.1.180
   Acetyl-CoA + Malonyl-acyl-carrierprotein- => CoA + CO2 + Acetoacetyl-ACP  (cytosol)
   Genes: fig.6666666.990220.peg.541

15. Decanoyl-[acyl-carrier protein]:malonyl-[acyl-carrier-protein] C-acyltransferase (decarboxylating), EC 2.3.1.179, 2.3.1.180, 2.3.1.41
   Decanoyl-ACP + Malonyl-acyl-carrierprotein- => CO2 + 3-oxododecanoyl-acp + ACP  (cytosol)
   Genes: fig.6666666.990220.peg.2863 or fig.6666666.990220.peg.545

16. (3R)-3-Hydroxydodecanoyl-[acyl-carrier-protein]:NADP+ oxidoreductase, EC 1.1.1.100, 2.3.1.85, 2.3.1.86
   NADP + D-3-Hydroxydodecanoyl-[acp] <=> NADPH + 3-oxododecanoyl-acp  (cytosol)
   Genes: fig.6666666.990220.peg.543

17. dodecanoyl-[acyl-carrier-protein]:malonyl-[acyl-carrier-protein] C-acyltransferase (decarboxylating), EC 2.3.1.179, 2.3.1.180, 2.3.1.41
   Dodecanoyl-ACP + Malonyl-acyl-carrierprotein- => CO2 + 3-oxotetradecanoyl-acp + ACP  (cytosol)
   Genes: fig.6666666.990220.peg.2863 or fig.6666666.990220.peg.545

18. (3R)-3-Hydroxytetradecanoyl-[acyl-carrier-protein]:NADP+ oxidoreductase, EC 1.1.1.100, 2.3.1.85, 2.3.1.86
   NADP + HMA <=> NADPH + 3-oxotetradecanoyl-acp  (cytosol)
   Genes: fig.6666666.990220.peg.543

19. Tetradecanoyl-[acyl-carrier protein]:malonyl-[acyl-carrier-protein] C-acyltransferase (decarboxylating), EC 2.3.1.179, 2.3.1.180, 2.3.1.41
   Myristoyl-ACP + Malonyl-acyl-carrierprotein- => CO2 + 3-oxohexadecanoyl-acp + ACP  (cytosol)
   Genes: fig.6666666.990220.peg.2863 or fig.6666666.990220.peg.545

20. (3R)-3-Hydroxypalmitoyl-[acyl-carrier-protein]:NADP+ oxidoreductase, EC 1.1.1.100, 2.3.1.85, 2.3.1.86
   NADP + R-3-hydroxypalmitoyl-acyl-carrierprotein- <=> NADPH + 3-oxohexadecanoyl-acp  (cytosol)
   Genes: fig.6666666.990220.peg.543

21. (3R)-3-Hydroxybutanoyl-[acyl-carrier-protein] hydro-lyase, EC 4.2.1.58
   (R)-3-Hydroxybutanoyl-[acyl-carrier protein] <=> H2O + But-2-enoyl-[acyl-carrier protein]  (cytosol)
   Genes: fig.6666666.990220.peg.2515 or fig.6666666.990220.peg.413

22. Butyryl-[acyl-carrier protein]:malonyl-CoA C-acyltransferase(decarboxylating, oxoacyl- and enoyl-reducing), EC 1.3.1.9, 2.3.1.86
   NADH + 2 H+ + But-2-enoyl-[acyl-carrier protein] => NAD + Butyryl-ACP  (cytosol)
   Genes: fig.6666666.990220.peg.4311

23. (3R)-3-Hydroxypalmitoyl-[acyl-carrier-protein] hydro-lyase, EC 2.3.1.85, 2.3.1.86, 4.2.1.59
   HMA <=> H2O + (2E)-Tetradecenoyl-[acp]  (cytosol)
   Genes: fig.6666666.990220.peg.413

24. Tetradecanoyl-[acyl-carrier protein]:malonyl-CoA C-acyltransferase(decarboxylating, oxoacyl- and enoyl-reducing), EC 1.3.1.9, 2.3.1.86
   NADH + 2 H+ + (2E)-Tetradecenoyl-[acp] => NAD + Myristoyl-ACP  (cytosol)
   Genes: fig.6666666.990220.peg.4311

25. (3R)-3-Hydroxybutanoyl-[acyl-carrier-protein] hydro-lyase, EC 2.3.1.85, 2.3.1.86, 4.2.1.58
   D-3-Hydroxyhexanoyl-[acp] <=> H2O + (2E)-Hexenoyl-[acp]  (cytosol)
   Genes: fig.6666666.990220.peg.413 or fig.6666666.990220.peg.2515

26. Hexanoyl-[acyl-carrier protein]:malonyl-CoA C-acyltransferase(decarboxylating, oxoacyl- and enoyl-reducing), EC 1.3.1.9, 2.3.1.86
   NADH + H+ + (2E)-Hexenoyl-[acp] => NAD + Hexanoyl-ACP  (cytosol)
   Genes: fig.6666666.990220.peg.4311

27. Palmitate:CoA ligase (AMP-forming), EC 6.2.1.3
   ATP + CoA + Palmitate => PPi + AMP + H+ + Palmitoyl-CoA  (cytosol)
   Genes: fig.6666666.990220.peg.4436

28. (3R)-3-Hydroxybutanoyl-[acyl-carrier-protein] hydro-lyase, EC 2.3.1.85, 2.3.1.86, 4.2.1.58
   D-3-Hydroxydodecanoyl-[acp] <=> H2O + (2E)-Dodecenoyl-[acp]  (cytosol)
   Genes: fig.6666666.990220.peg.413 or fig.6666666.990220.peg.2515

29. Dodecanoyl-[acyl-carrier protein]:malonyl-CoA C-acyltransferase(decarboxylating, oxoacyl- and enoyl-reducing), EC 1.3.1.9, 2.3.1.86
   NADH + 2 H+ + (2E)-Dodecenoyl-[acp] => NAD + Dodecanoyl-ACP  (cytosol)
   Genes: fig.6666666.990220.peg.4311

30. Acetyl-CoA:carbon-dioxide ligase (ADP-forming), EC 6.4.1.2
   ATP + Acetyl-CoA + H2CO3 => ADP + Phosphate + H+ + Malonyl-CoA  (cytosol)
   Genes: fig.6666666.990220.peg.2875 or fig.6666666.990220.peg.2520

31. (3R)-3-Hydroxypalmitoyl-[acyl-carrier-protein] hydro-lyase, EC 2.3.1.85, 2.3.1.86, 4.2.1.61
   R-3-hydroxypalmitoyl-acyl-carrierprotein- <=> H2O + (2E)-Hexadecenoyl-[acp]  (cytosol)
   Genes: fig.6666666.990220.peg.413 or fig.6666666.990220.peg.2515

32. Hexadecanoyl-[acyl-carrier protein]:malonyl-CoA C-acyltransferase(decarboxylating, oxoacyl- and enoyl-reducing), EC 1.3.1.9, 2.3.1.86
   NADH + H+ + (2E)-Hexadecenoyl-[acp] => NAD + hexadecanoyl-acp  (cytosol)
   Genes: fig.6666666.990220.peg.4311

33. (3R)-3-Hydroxybutanoyl-[acyl-carrier-protein] hydro-lyase, EC 2.3.1.85, 2.3.1.86, 4.2.1.58
   (R)-3-Hydroxydecanoyl-[acyl-carrier protein] <=> H2O + H+ + (2E)-Decenoyl-[acp]  (cytosol)
   Genes: fig.6666666.990220.peg.413

34. Decanoyl-[acyl-carrier protein]:malonyl-CoA C-acyltransferase(decarboxylating, oxoacyl- and enoyl-reducing), EC 1.3.1.9, 2.3.1.86
   NADH + 2 H+ + (2E)-Decenoyl-[acp] => NAD + Decanoyl-ACP  (cytosol)
   Genes: fig.6666666.990220.peg.4311

35. decenoyl-[acyl-carrier-protein] delta2-trans-delta3-cis-isomerase, EC 5.3.3.14
   (2E)-Decenoyl-[acp] <=> cis-3-Decenoyl-[acyl-carrier protein]  (cytosol)
   Genes: fig.6666666.990220.peg.413 or fig.6666666.990220.peg.413